iEC55989_1330 (pascalaldo/bigg_models_data): Glycine and Serine Metabolism
Organism: an organism or community that the file does not name
14 reactions and 14 genes.

reaction | equation | compartment | EC | gene rule | PMID
DSERDHr: D-serine dehydrogenase | D-Serine + NADP+ ⇌ H+ + 2-Aminomalonate semialdehyde + NADPH | cytosol | - | EC55989_1680 | -
LSERDHr: L-serine dehydrogenase | L-Serine + NADP+ ⇌ H+ + 2-Aminomalonate semialdehyde + NADPH | cytosol | 1.1.1.276 | EC55989_1680 | -
GLYCK2: glycerate kinase | (R)-Glycerate + ATP → H+ + ADP + D-Glycerate 2-phosphate | cytosol | 2.7.1.165, 2.7.1.31 | EC55989_3542 | -
MTRPOX: N-methyltryptophan oxidase | O2 + N-Methyltryptophan + H2O → L-Tryptophan + Hydrogen peroxide + Formaldehyde | cytosol | 1.5.3.2 | EC55989_1172 | -
PGCD: phosphoglycerate dehydrogenase | NAD+ + 3-Phospho-D-glycerate → H+ + 3-Phosphohydroxypyruvate + NADH | cytosol | 1.1.1.95 | EC55989_3200 | -
PSERT: phosphoserine transaminase | 3-Phosphohydroxypyruvate + L-Glutamate → 2-Oxoglutarate + O-Phospho-L-serine | cytosol | 2.6.1.52 | EC55989_0952 | -
PSP_L: phosphoserine phosphatase (L-serine) | O-Phospho-L-serine + H2O → L-Serine + Phosphate | cytosol | 3.1.3.3 | EC55989_5050 | -
GHMT2r: glycine hydroxymethyltransferase, reversible | L-Serine + 5,6,7,8-Tetrahydrofolate ⇌ 5,10-Methylenetetrahydrofolate + Glycine + H2O | cytosol | 2.1.2.1 | EC55989_2837 | -
GLYAT: glycine C-acetyltransferase | Glycine + Acetyl-CoA ⇌ L-2-Amino-3-oxobutanoate + CoA | cytosol | 2.3.1.29, 2.3.1.37 | EC55989_4084 | -
SERD_L: L-serine deaminase | L-Serine → Ammonium + Pyruvate | cytosol | 4.3.1.15, 4.3.1.17, 4.3.1.19 | EC55989_3529 or EC55989_1987 or EC55989_1987 or EC55989_4178 | -
PSP_Lpp: phospho-L-serine phosphatase (periplasmic) | H2O + O-Phospho-L-serine → Phosphate + L-Serine | periplasm | 3.1.3.3 | EC55989_4549 | -
SARCOX: sarcosine oxidase | O2 + H2O + Sarcosine → Glycine + Hydrogen peroxide + Formaldehyde | cytosol | 1.5.3.1 | EC55989_1172 | -
SERD_D: D-serine deaminase | D-Serine → Ammonium + Pyruvate | cytosol | 4.3.1.18 | EC55989_2659 | -
THRD: L-threonine dehydrogenase | L-Threonine + NAD+ → L-2-Amino-3-oxobutanoate + H+ + NADH | cytosol | 1.1.1.103 | EC55989_4083 | -